A KEGG organism pathway
Organism: Bacteroides fragilis NCTC 9343 (Prokaryotes > Bacteria > Bacteroidota > Bacteroides)
Projected from a reference pathway through KEGG orthologs, so not all of it need apply to this organism.

[Reaction sequence 1 (genes listed for only part of it)]
1) Pyruvate + Thiamin diphosphate => 2-(alpha-Hydroxyethyl)thiamine diphosphate. Reaction R00014. No gene is listed for this step.
2) 2-(alpha-Hydroxyethyl)thiamine diphosphate + Enzyme N6-(lipoyl)lysine => [Dihydrolipoyllysine-residue acetyltransferase] S-acetyldihydrolipoyllysine + Thiamin diphosphate. Reaction R03270. No gene is listed for this step.
3) [Dihydrolipoyllysine-residue acetyltransferase] S-acetyldihydrolipoyllysine <=> Acetyl-CoA + Enzyme N6-(dihydrolipoyl)lysine. Reaction R02569. No gene is listed for this step.
Alternative to steps 1-3: Pyruvate => Acetyl-CoA. Pyruvate + CoA + NAD+ <=> Acetyl-CoA + CO2 + NADH + H+ (R00209, EC 1.2.1.104). Catalysed by dihydrolipoyl dehydrogenase: pdhD (BF9343_0023), lpd (BF9343_1551). Alternatively: 2 Reduced ferredoxin + Acetyl-CoA + CO2 + 2 H+ <=> 2 Oxidized ferredoxin + Pyruvate + CoA (R01196, EC 1.2.7.1, 1.2.7.11). Catalysed by 2-oxoglutarate/2-oxoacid ferredoxin oxidoreductase subunit alpha: porA (BF9343_4129), BF9343_1575; 2-oxoglutarate/2-oxoacid ferredoxin oxidoreductase subunit beta: porB (BF9343_4130), BF9343_1573; pyruvate-ferredoxin/flavodoxin oxidoreductase: nifJ (BF9343_3082). Alternatively: Pyruvate + CoA + Oxidized flavodoxin <=> Acetyl-CoA + CO2 + Reduced flavodoxin (R10866, EC 1.2.8.1). Catalysed by pyruvate-ferredoxin/flavodoxin oxidoreductase: nifJ.
4) Enzyme N6-(dihydrolipoyl)lysine <=> Enzyme N6-(lipoyl)lysine. Enzyme N6-(dihydrolipoyl)lysine + NAD+ <=> Enzyme N6-(lipoyl)lysine + NADH + H+ (R07618, EC 1.8.1.4). Catalysed by dihydrolipoyl dehydrogenase: pdhD, lpd.

[Reaction sequence 2]
1) Acetyl-CoA <=> Acetyl phosphate. Acetyl-CoA + Orthophosphate <=> CoA + Acetyl phosphate (R00230, EC 2.3.1.8). Catalysed by phosphate acetyltransferase: ptaA (BF9343_0407).
2) Acetyl phosphate <=> Acetate. ATP + Acetate <=> ADP + Acetyl phosphate (R00315, EC 2.7.2.1). Catalysed by acetate kinase: ackA (BF9343_0408).

[Reaction sequence 3]
1) (S)-Malate <=> Pyruvate + CO2. (S)-Malate + NADP+ <=> Pyruvate + CO2 + NADPH + H+ (R00216, EC 1.1.1.40). Catalysed by malate dehydrogenase (oxaloacetate-decarboxylating)(NADP+): maeB (BF9343_3318).
2) Pyruvate <=> Phosphoenolpyruvate. ATP + Pyruvate + Orthophosphate <=> AMP + Phosphoenolpyruvate + Diphosphate (R00206, EC 2.7.9.1). Catalysed by pyruvate, orthophosphate dikinase: ppdK (BF9343_2486).

[Further reactions]
Oxaloacetate <=> (S)-Malate. (S)-Malate + NAD+ <=> Oxaloacetate + NADH + H+ (R00342, EC 1.1.1.37). Catalysed by malate dehydrogenase: mdh (BF9343_3653), BF9343_0467.
Phosphoenolpyruvate => Pyruvate. ATP + Pyruvate <=> ADP + Phosphoenolpyruvate (R00200, EC 2.7.1.40). Catalysed by pyruvate kinase: pyk (BF9343_4166).
Acetate <=> Acetyl-CoA. ATP + Acetate + CoA <=> ADP + Acetyl-CoA + Orthophosphate (R00229, EC 6.2.1.13). Catalysed by acetate---CoA ligase (ADP-forming): BF9343_4178.
Acetyl-CoA + Formate <=> Pyruvate. Acetyl-CoA + Formate <=> CoA + Pyruvate (R00212, EC 2.3.1.54). Catalysed by formate C-acetyltransferase: pflB (BF9343_1259).
Acetate <=> Acetyl adenylate. ATP + Acetate <=> Diphosphate + Acetyl adenylate (R00316, EC 6.2.1.1). Catalysed by acetyl-CoA synthetase: BF9343_0456.
Acetyl adenylate <=> Acetyl-CoA. Acetyl adenylate + CoA <=> AMP + Acetyl-CoA (R00236, EC 6.2.1.1). Catalysed by acetyl-CoA synthetase: BF9343_0456.
Pyruvate => Oxaloacetate. ATP + Pyruvate + HCO3- <=> ADP + Orthophosphate + Oxaloacetate (R00344, EC 6.4.1.1). Catalysed by pyruvate carboxylase subunit B: BF9343_2733, BF9343_1872.
Pyruvate => Acetate. Pyruvate + Ubiquinone + H2O <=> Acetate + Ubiquinol + CO2 (R03145, EC 1.2.5.1). Catalysed by pyruvate dehydrogenase (quinone): poxB (BF9343_3131).
Acetyl-CoA => Malonyl-CoA. ATP + Acetyl-CoA + HCO3- <=> ADP + Orthophosphate + Malonyl-CoA (R00742, EC 6.4.1.2). Catalysed by acetyl-CoA carboxylase, biotin carboxylase subunit: accC2 (BF9343_3250), accC1 (BF9343_1544).
Acetyl-CoA => alpha-Isopropylmalate. alpha-Isopropylmalate + CoA <=> Acetyl-CoA + 3-Methyl-2-oxobutanoic acid + H2O (R01213, EC 2.3.3.13). Catalysed by 2-isopropylmalate synthase: leuA (BF9343_3182).
(R)-Lactate => Pyruvate. (R)-Lactate + Acceptor <=> Pyruvate + Reduced acceptor (R00297, EC 1.1.99.6). Catalysed by D-lactate dehydrogenase: BF9343_0361.
(R)-Lactate <=> Pyruvate. (R)-Lactate + NAD+ <=> Pyruvate + NADH + H+ (R00704, EC 1.1.1.28). Catalysed by D-lactate dehydrogenase: ldhA (BF9343_1321).
Oxaloacetate <=> Phosphoenolpyruvate. ATP + Oxaloacetate <=> ADP + Phosphoenolpyruvate + CO2 (R00341, EC 4.1.1.49). Catalysed by phosphoenolpyruvate carboxykinase (ATP): pckA (BF9343_4134).
Phosphoenolpyruvate => Pyruvate. Nucleoside triphosphate + Pyruvate <=> NDP + Phosphoenolpyruvate (R02320, EC 2.7.1.40). Catalysed by pyruvate kinase: pyk.
Oxaloacetate => Pyruvate. Oxaloacetate + 2 Sodium cation <=> Pyruvate + CO2 + 2 Sodium cation (R12212, EC 7.2.4.2). Catalysed by oxaloacetate decarboxylase (Na+ extruding) subunit gamma: BF9343_2734; carboxybiotin decarboxylase: mmdB (BF9343_1004), BF9343_2732, mmdB (BF9343_3045).
(S)-Malate <=> Fumarate. (S)-Malate <=> Fumarate + H2O (R01082, EC 4.2.1.2). Catalysed by fumarate hydratase, class I: fumB (BF9343_0574).
(R)-S-Lactoylglutathione => (R)-Lactate. (R)-S-Lactoylglutathione + H2O <=> Glutathione + (R)-Lactate (R01736, EC 3.1.2.6). Catalysed by hydroxyacylglutathione hydrolase: BF9343_1996.
(R)-S-Lactoylglutathione <=> Methylglyoxal. (R)-S-Lactoylglutathione <=> Glutathione + Methylglyoxal (R02530, EC 4.4.1.5). Catalysed by lactoylglutathione lyase: BF9343_1314, BF9343_2390.

[Compounds on the reference map, across all species]
Pyruvate; Acetyl-CoA; Acetate; Oxaloacetate; Succinate; Formate; Thiamin diphosphate; Phosphoenolpyruvate; Malonyl-CoA; Acetaldehyde; Fumarate; (S)-Malate; (S)-Lactate; Acetyl phosphate; (R)-Lactate; Acetoacetyl-CoA; (S)-Lactaldehyde; Ethanol; Methylglyoxal; (R)-Lactaldehyde; (R)-2-Hydroxybutane-1,2,4-tricarboxylate; (R)-2-Ethylmalate; alpha-Isopropylmalate; Acetylenedicarboxylate; (R)-S-Lactoylglutathione; 2-Hydroxyethylenedicarboxylate; 2-(alpha-Hydroxyethyl)thiamine diphosphate; Acetyl adenylate; 2-Propylmalate; Enzyme N6-(lipoyl)lysine; Enzyme N6-(dihydrolipoyl)lysine; [Dihydrolipoyllysine-residue acetyltransferase] S-acetyldihydrolipoyllysine

This pathway is Pyruvate metabolism - Bacteroides fragilis NCTC 9343.
KEGG pathway bfs00620
Class: Metabolism > Carbohydrate metabolism

[Modules complete in this genome]
Phosphate acetyltransferase-acetate kinase pathway, acetyl-CoA => acetate (M00579)
Pyruvate oxidation, pyruvate => acetyl-CoA (M00307)
CAM (Crassulacean acid metabolism), light (M00169)

[Related pathways]
Glycolysis / Gluconeogenesis; Citrate cycle (TCA cycle); Fatty acid biosynthesis; Alanine, aspartate and glutamate metabolism; Glycine, serine and threonine metabolism; Valine, leucine and isoleucine biosynthesis; Lysine biosynthesis; Glyoxylate and dicarboxylate metabolism; Propanoate metabolism; Butanoate metabolism; Nicotinate and nicotinamide metabolism
